# Tyrosine metabolism - Aeromonas hydrophila AH10
KEGG pathway ahi00350
Organism: Aeromonas hydrophila AH10 (Prokaryotes > Bacteria > other Gammaproteobacteria > Aeromonas)
The steps and any description are KEGG's general ones. This genome's genes are matched to them by orthology.
Class: Metabolism > Amino acid metabolism

## Tyrosine degradation, tyrosine => homogentisate (module M00044, complete in this genome)
1. L-Tyrosine <=> 3-(4-Hydroxyphenyl)pyruvate. L-Tyrosine + 2-Oxoglutarate <=> 3-(4-Hydroxyphenyl)pyruvate + L-Glutamate (R00734, EC 2.6.1.1, 2.6.1.57, 2.6.1.9). Catalysed by aspartate aminotransferase: VU14_07815; histidinol-phosphate aminotransferase: VU14_10355; aromatic-amino-acid transaminase: VU14_19355.
2. 3-(4-Hydroxyphenyl)pyruvate => Homogentisate. 3-(4-Hydroxyphenyl)pyruvate + Oxygen <=> Homogentisate + CO2 (R02521, EC 1.13.11.27). Catalysed by 4-hydroxyphenylpyruvate dioxygenase: VU14_08440.
3. Homogentisate => 4-Maleylacetoacetate. Homogentisate + Oxygen <=> 4-Maleylacetoacetate (R02519, EC 1.13.11.5). Catalysed by homogentisate 1,2-dioxygenase: VU14_08445.
4. 4-Maleylacetoacetate <=> 4-Fumarylacetoacetate (R03181, EC 5.2.1.2). Catalysed by maleylacetoacetate isomerase: VU14_08455.
5. 4-Fumarylacetoacetate => Acetoacetate + Fumarate. Acetoacetate + Fumarate <=> 4-Fumarylacetoacetate + H2O (R01364, EC 3.7.1.2). Catalysed by fumarylacetoacetate (FAA) hydrolase: VU14_08450.

## Further reactions
* Succinate semialdehyde => Succinate. Succinate semialdehyde + NAD+ + H2O <=> Succinate + NADH + H+ (R00713, EC 1.2.1.16). Catalysed by succinate-semialdehyde dehydrogenase / glutarate-semialdehyde dehydrogenase: gabD (VU14_06660).
* Succinate semialdehyde => Succinate. Succinate semialdehyde + NADP+ + H2O <=> Succinate + NADPH + H+ (R00714, EC 1.2.1.16, 1.2.1.79). Catalysed by succinate-semialdehyde dehydrogenase / glutarate-semialdehyde dehydrogenase: gabD.
* 3,4-Dihydroxyphenylethyleneglycol <=> 3,4-Dihydroxymandelaldehyde. 3,4-Dihydroxyphenylethyleneglycol + NAD+ <=> 3,4-Dihydroxymandelaldehyde + NADH + H+ (R04880, EC 1.1.1.1). Catalysed by S-(hydroxymethyl)glutathione dehydrogenase / alcohol dehydrogenase: VU14_21410; acetaldehyde dehydrogenase / alcohol dehydrogenase: VU14_08670; alcohol dehydrogenase: VU14_15280.

## Modules complete in this genome
* Tyrosine degradation, tyrosine => homogentisate (M00044)
